Clostridium_sp__JCC_SEED_model (LuisSoares/MMinte), a genome-scale metabolic model of Clostridium saudiense: subsystems with one or two reactions
The model file names no subsystems; reactions are grouped by the subsystem or pathway that their identifiers have in BiGG, VMH, KEGG or MetaCyc, so a group may be only a fragment of its pathway.

Flavone and flavonol biosynthesis
1. UDP apiose apigenin 7 O beta D glucoside 2 O beta D apiofuranosyltransferase, EC 2.4.2.25
   UDP-apiose + Cosmetin <=> UDP + Apiin  (cytosol_0)
   Genes: fig|1414720.3.peg.133
2. S Adenosyl L methionine 5 7 4 trihydroxyflavone 4 O methyltransferase, EC 2.1.1.75
   S-Adenosyl-L-methionine + Apigenin <=> S-Adenosyl-homocysteine + H+ + Acacetin  (cytosol_0)
   Genes: fig|1414720.3.peg.1559

S-adenosyl-L-methionine cycle I
1. S ribosylhomocysteine lyase, EC 4.4.1.21
   S-Ribosylhomocysteine => Homocysteine + 4-5-dihydroxy-2-3-pentanedione  (cytosol_0)
   Genes: fig|1414720.3.peg.1004

superpathway of purines degradation in plants
1. Guanosine aminohydrolase, EC 3.5.4.15
   H2O + H+ + Guanosine <=> NH3 + Xanthosine  (cytosol_0)
   Genes: fig|1414720.3.peg.2633

Ethylbenzene degradation
1. 2-Hydroxy-6-oxo-octa-2,4-dienoate acylhydrolase, EC 3.7.1.-
   H2O + 2-Hydroxy-6-oxo-octa-2,4-dienoate <=> H+ + Propionate + Oxopent-4-enoate  (cytosol_0)
   Genes: fig|1414720.3.peg.1732

(aminomethyl)phosphonate degradation
1. diphosphate phosphohydrolase, EC 3.6.1.1
   H2O + PPi => 2 Phosphate + H+  (cytosol_0)
   Genes: fig|1414720.3.peg.318

Biosynthesis of 12-, 14- and 16-membered macrolides
1. dTDP 3 dimethylamino 3 4 6 trideoxy alpha D glucopyranose 10 deoxymethynolide 3 dimethylamino 4 6 dideoxy alpha D glucosyltransferase, EC 2.4.1.277
   dTDP-D-desosamine + 10-Deoxymethynolide <=> dTDP + YC-17  (cytosol_0)
   Genes: fig|1414720.3.peg.1836
2. dTDP 3 dimethylamino 3 4 6 trideoxy alpha D glucopyranose narbonolide 3 dimethylamino 4 6 dideoxy alpha D glucosyltransferase, EC 2.4.1.277
   dTDP-D-desosamine + Narbonolide <=> dTDP + Narbomycin  (cytosol_0)
   Genes: fig|1414720.3.peg.1836

Phosphonate and phosphinate metabolism
1. CTP:ethanolamine-phosphate cytidylyltransferase, EC 2.7.7.14
   CTP + Ciliatine <=> PPi + H+ + CMPciliatine  (cytosol_0)
   Genes: fig|1414720.3.peg.2316

Ascorbate and aldarate metabolism
1. galactarate hydro lyase 5 dehydro 4 deoxy D glucarate forming, EC 4.2.1.42
   D-Mucic acid => H2O + 5-Dehydro-4-deoxy-D-glucarate  (cytosol_0)
   Genes: fig|1414720.3.peg.3326
2. rxn07493, EC 2.7.7.-, 2.7.7.69
   Phosphate + H+ + GDP-L-galactose <=> GDP + L-Galactose 1-phosphate  (cytosol_0)
   Genes: fig|1414720.3.peg.2799

pyruvate fermentation to opines
1. N D 1 carboxyethyl beta alanine NAD oxidoreductase beta alanine forming, EC 1.5.1.26
   H2O + NAD + beta-Alanopine <=> NADH + Pyruvate + H+ + beta-Alanine  (cytosol_0)
   Genes: fig|1414720.3.peg.1492

Carbon fixation pathways in prokaryotes
1. 3S citryl CoA oxaloacetate lyase acetyl CoA forming, EC 4.1.3.34
   (3S)-Citryl-CoA <=> Acetyl-CoA + Oxaloacetate + H+  (cytosol_0)
   Genes: fig|1414720.3.peg.978

Fatty Acid Degradation
1. Acetyl-CoA:acetyl-CoA C-acetyltransferase, EC 2.3.1.9
   2 Acetyl-CoA <=> CoA + Acetoacetyl-CoA  (cytosol_0)
   Genes: fig|1414720.3.peg.2216
2. primary_alcohol:NAD+ oxidoreductase, EC 1.1.1.1, 1.1.1.71
   NAD + 1-Alcohol <=> NADH + H+ + RCHO  (cytosol_0)
   Genes: fig|1414720.3.peg.679 or fig|1414720.3.peg.2154

L-proline biosynthesis II (from arginine)
1. L-Citrulline N5-carbamoyldihydrolase, EC 3.5.1.20
   H2O + 2 H+ + Citrulline <=> CO2 + NH3 + Ornithine  (cytosol_0)
   Genes: fig|1414720.3.peg.659

poly(ribitol phosphate) wall teichoic acid biosynthesis I (B. subtilis)
1. UDP N acetyl D mannosamine N acetyl beta D glucosaminyldiphosphoundecaprenol beta 1 4 N acetylmannosaminyltransferase, EC 2.4.1.187
   UDP-N-acetyl-D-mannosamine + Undecaprenyl diphospho N-acetyl-glucosamine <=> UDP + N-Acetyl-beta-D-mannosaminyl-1,4-N-acetyl-D- glucosaminyldiphosphoundecaprenol  (cytosol_0)
   Genes: fig|1414720.3.peg.1213

Steroid biosynthesis
1. rxn07312, EC 2.1.1.41
   S-Adenosyl-L-methionine + Cycloartenol <=> S-Adenosyl-homocysteine + H+ + 24-Methylenecycloartanol  (cytosol_0)
   Genes: fig|1414720.3.peg.1493
2. S-Adenosyl-L-methionine:zymosterol C-methyltransferase, EC 2.1.1.41
   S-Adenosyl-L-methionine + Zymosterol <=> S-Adenosyl-homocysteine + H+ + Fecosterol  (cytosol_0)
   Genes: fig|1414720.3.peg.1493

fructan biosynthesis
1. sucrose sucrose 1 beta D fructosyltransferase, EC 2.4.1.99
   2 Sucrose <=> D-Glucose + 1F-beta-D-Fructosylsucrose  (cytosol_0)
   Genes: fig|1414720.3.peg.1027

citrate lyase activation
1. ATP 3 dephospho CoA 5 triphosphoribosyltransferase, EC 2.4.2.52, 2.7.8.25
   ATP + Dephospho-CoA <=> Adenine + 2'-(5''-triphosphoribosyl)-3'-dephospho-CoA  (cytosol_0)
   Genes: fig|1414720.3.peg.2214 or fig|1414720.3.peg.1242

Clavulanic acid biosynthesis
1. rxn03762, EC 2.5.1.66
   L-Arginine + Glyceraldehyde3-phosphate <=> Phosphate + H+ + L-N2-(2-Carboxyethyl)arginine  (cytosol_0)
   Genes: fig|1414720.3.peg.1455 or fig|1414720.3.peg.2227

acetyl-CoA fermentation to butanoate II
1. (S)-3-Hydroxybutanoyl-CoA:NADP+ oxidoreductase, EC 1.1.1.157, 1.1.1.36
   NADP + 3-Hydroxybutanoyl-CoA <=> NADPH + 2 H+ + Acetoacetyl-CoA  (cytosol_0)
   Genes: fig|1414720.3.peg.2110

Synthesis and degradation of ketone bodies
1. acetyl CoA acetoacetyl CoA C acetyltransferase thioester hydrolysing carboxymethyl forming, EC 2.3.3.10, 4.1.3.5
   H2O + Acetyl-CoA + Acetoacetyl-CoA => CoA + H+ + HMG-CoA  (cytosol_0)
   Genes: fig|1414720.3.peg.2431

Ether lipid metabolism
1. rxn07261, EC 2.7.8.1
   CMP + 2 H+ + Plasmenylethanolamine <=> CDPethanolamine + 1-Alkenyl-2-acylglycerol  (cytosol_0)
   Genes: fig|1414720.3.peg.1230
2. CDPethanolamine 1 alkyl 2 acylglycerol ethanolaminephosphotransferase, EC 2.7.8.1
   CDPethanolamine + 1-Alkyl-2-acylglycerol <=> CMP + 2 H+ + 1-Alkyl-2-acylglycerophosphoethanolamine  (cytosol_0)
   Genes: fig|1414720.3.peg.1230

Tyrosine metabolism
1. S-Adenosyl-L-methionine:tyramine N-methyltransferase, EC 2.1.1.27
   S-Adenosyl-L-methionine + Tyramine <=> S-Adenosyl-homocysteine + H+ + N-Methyltyramine  (cytosol_0)
   Genes: fig|1414720.3.peg.1728
2. 3,4-Dihydroxyphenylethyleneglycol:NAD+ oxidoreductase, EC 1.1.1.1
   NAD + 3,4-Dihydroxyphenylethyleneglycol <=> NADH + H+ + 3,4-Dihydroxymandelaldehyde  (cytosol_0)
   Genes: fig|1414720.3.peg.679 or fig|1414720.3.peg.2154

succinoglycan biosynthesis
1. UDP galactose:undecaprenyl-phosphate galactose phosphotransferase, EC 2.7.8.6
   UDP-galactose + Undecaprenylphosphate <=> UMP + alpha-D-Galactosyl-diphosphoundecaprenol  (cytosol_0)
   Genes: fig|1414720.3.peg.2755 or fig|1414720.3.peg.3332 or fig|1414720.3.peg.3264

Indole alkaloid biosynthesis
1. S Adenosyl L methionine 16 methoxy 2 3 dihydro 3 hydroxytabersonine N methyltransferase, EC 2.1.1.99
   S-Adenosyl-L-methionine + 16-Methoxy-2,3-dihydro-3-hydroxytabersonine <=> S-Adenosyl-homocysteine + H+ + Deacetoxyvindoline  (cytosol_0)
   Genes: fig|1414720.3.peg.3344

DDT degradation
1. rxn06905, EC 3.7.1.-
   H2O + 6-Oxo-2-hydroxy-7-(4'-chlorophenyl)-3,8,8-trichloroocta-2E,4E,7E- trienoate <=> H+ + 2-(4'-Chlorophenyl)-3,3-dichloropropenoate + 2-Hydroxy-3-chloropenta-2,4-dienoate  (cytosol_0)
   Genes: fig|1414720.3.peg.1732

superoxide radicals degradation
1. Superoxide:superoxide oxidoreductase, EC 1.15.1.1
   2 H+ + 2 O2- => O2 + H2O2  (cytosol_0)
   Genes: fig|1414720.3.peg.637

superpathway of chorismate metabolism
1. GTP 7,8-8,9-dihydrolase, EC 3.5.4.16
   H2O + GTP => Formate + H+ + 7,8-Dihydroneopterin 3'-triphosphate  (cytosol_0)
   Genes: fig|1414720.3.peg.977 or fig|1414720.3.peg.3277
2. 1,4-dihydroxy-2-naphthoate octaprenyltransferase, EC 2.5.1.74
   Farnesylfarnesylgeraniol + 1-4-Dihydroxy-2-naphthoate => 2-Demethylmenaquinol 8 + PPi + CO2  (cytosol_0)
   Genes: unknown gene

rubber biosynthesis
1. Farnesyl diphosphate Isopentenyl diphosphate farnesyl cistransferase, EC 2.5.1.-
   Isopentenyldiphosphate + Farnesyldiphosphate => PPi + H+ + trans,trans,cis-Geranylgeranyl diphosphate  (cytosol_0)
   Genes: fig|1414720.3.peg.1191 or fig|1414720.3.peg.2699

Biotin metabolism
1. N6-D-Biotinyl-L-lysine amidohydrolase, EC 3.5.1.12
   H2O + Biocytin <=> L-Lysine + BIOT  (cytosol_0)
   Genes: fig|1414720.3.peg.2548

sophoraflavanone G biosynthesis
1. dimethylallyl-diphosphate:leachianone-G 2''-dimethylallyltransferase, EC 2.5.1.71
   DMAPP + Leachianone G <=> PPi + H+ + Sophoraflavanone G  (cytosol_0)
   Genes: fig|1414720.3.peg.1951

Tropane, piperidine and pyridine alkaloid biosynthesis
1. acetyl-CoA:pseudotropine O-acetyltransferase, EC 2.3.1.186
   Acetyl-CoA + Pseudotropine <=> CoA + Acetylpseudotropine  (cytosol_0)
   Genes: fig|1414720.3.peg.3247

molybdenum cofactor biosynthesis
1. ATP phosphohydrolase molybdate importing, EC 3.6.3.29, 3.A.1.8.-
   H2O [cytosol_0] + ATP [cytosol_0] + Molybdate [extracellular_0] => ADP [cytosol_0] + Phosphate [cytosol_0] + H+ [cytosol_0] + Molybdate [cytosol_0]
   Genes: fig|1414720.3.peg.141

superpathway of phospholipid biosynthesis II (plants)
1. CTP:N-methylethanolamine-phosphate cytidylyltransferase, EC 2.7.7.57
   CTP + N-Methylethanolamine phosphate <=> PPi + CDP-N-methylethanolamine  (cytosol_0)
   Genes: fig|1414720.3.peg.2688 or fig|1414720.3.peg.3044

ATP biosynthesis
1. F1 ATPase, EC 3.6.3.14, 7.1.2.2
   ADP [cytosol_0] + Phosphate [cytosol_0] + 4 H+ [extracellular_0] <=> H2O [cytosol_0] + ATP [cytosol_0] + 3 H+ [cytosol_0]
   Genes: unknown gene and fig|1414720.3.peg.2221 and fig|1414720.3.peg.2220 and unknown gene and fig|1414720.3.peg.2224 and fig|1414720.3.peg.2223 and fig|1414720.3.peg.2222 and unknown gene and fig|1414720.3.peg.2225

adenosylcobalamin biosynthesis II (aerobic)
1. S-adenosyl-L-methionine:uroporphyrinogen-III C-methyltransferase, EC 2.1.1.107
   S-Adenosyl-L-methionine + UroporphyrinogenIII <=> S-Adenosyl-homocysteine + H+ + Precorrin 1  (cytosol_0)
   Genes: fig|1414720.3.peg.651
2. S-adenosyl-L-methionine:precorrin-1 C-methyltransferase, EC 2.1.1.107
   S-Adenosyl-L-methionine + Precorrin 1 <=> S-Adenosyl-homocysteine + Precorrin 2  (cytosol_0)
   Genes: fig|1414720.3.peg.651

Dioxin degradation
1. 2-Hydroxy-6-oxo-(2'-aminophenyl)-hexa-2,4-dienoate benzoylhydrolase, EC 3.7.1.-, 3.7.1.13
   H2O + 2-Hydroxy-6-oxo-(2'-aminophenyl)-hexa-2,4-dienoate <=> H+ + Anthranilate + Oxopent-4-enoate  (cytosol_0)
   Genes: fig|1414720.3.peg.1732

Penicillin and cephalosporin biosynthesis
1. Penicillin hydrolase, EC 3.5.2.6
   H2O + Penam <=> H+ + Penicilloic acid  (cytosol_0)
   Genes: fig|1414720.3.peg.56

Caprolactam degradation
1. Cyclohexylamine:oxygen oxidoreductase (deaminating), EC 1.4.3.12
   H2O + O2 + Cyclohexanamine <=> NH3 + H2O2 + Cyclohexanone  (cytosol_0)
   Genes: fig|1414720.3.peg.270

Lipopolysaccharide biosynthesis
1. CTP:3-deoxy-D-manno-octulosonate cytidylyltransferase, EC 2.7.7.38
   CTP + KDO => PPi + H+ + CMP-KDO  (cytosol_0)
   Genes: fig|1414720.3.peg.1192

superpathway of methylglyoxal degradation
1. D-lactate dehydrogenase, EC 1.1.-.-, 1.1.2.4, 1.1.5.-
   D-Lactate + Ubiquinone-8 => Pyruvate + Ubiquinol-8  (cytosol_0)
   Genes: fig|1414720.3.peg.2471

aerobic respiration I (cytochrome c)
1. dihydronicotinamide adenine dinucleotide coenzyme Q reductase, EC 1.6.5.2, 1.6.5.3, 1.6.5.9
   NADH + H+ + Ubiquinone-8 => NAD + Ubiquinol-8  (cytosol_0)
   Genes: fig|1414720.3.peg.463

Xylene degradation
1. 2-Hydroxy-6-oxo-7-methylocta-2,4-dienoate acylhydrolase, EC 3.7.1.-
   H2O + 2-Hydroxy-6-oxo-7-methylocta-2,4-dienoate <=> H+ + Oxopent-4-enoate + Isobutyrate  (cytosol_0)
   Genes: fig|1414720.3.peg.1732
2. 2-hydroxymuconic semi-aldehyde (m-xylene), EC 3.7.1.-
   Acetate + H+ + Oxopent-4-enoate <=> H2O + 2-Hydroxy-6-oxo-hept-2,4-dienoate  (cytosol_0)
   Genes: fig|1414720.3.peg.1732

lactose degradation II
1. 3-Ketolactose galactohydrolase, EC 3.2.1.23
   H2O + 3-Ketolactose <=> beta-D-Glucose + 3-Keto-beta-D-galactose  (cytosol_0)
   Genes: fig|1414720.3.peg.2769 or fig|1414720.3.peg.1792 or fig|1414720.3.peg.704 or fig|1414720.3.peg.1718

Cyanoamino acid metabolism
1. (Z)-phenylacetaldehyde-oxime hydro-lyase, EC 4.99.1.7
   (Z)-Phenylacetaldehyde oxime <=> H2O + Benzyl cyanide  (cytosol_0)
   Genes: fig|1414720.3.peg.2541

Selenocompound metabolism
1. ATP:selenide, water phosphotransferase, EC 2.7.9.3
   H2O + ATP + Selenide <=> Phosphate + AMP + 2 H+ + Selenophosphate  (cytosol_0)
   Genes: fig|1414720.3.peg.221

Metabolism of xenobiotics by cytochrome P450
1. Trichloroethanol:NAD+ oxidoreductase, EC 1.1.1.1
   NADH + H+ + Chloral hydrate <=> H2O + NAD + Trichloroethanol  (cytosol_0)
   Genes: fig|1414720.3.peg.679 or fig|1414720.3.peg.2154

Glycosphingolipid biosynthesis - ganglio series
1. CMP N acetylneuraminate alpha N acetylneuraminyl 2 3 beta D galactoside alpha 2 8 N acetylneuraminyltransferase, EC 2.4.99.8
   CMP-N-acetylneuraminate + GM3 <=> CMP + H+ + GD3  (cytosol_0)
   Genes: fig|1414720.3.peg.1271
2. D Galactosyl N acetyl D galactosaminyl N acetylneuraminyl D galactosyl D glucosylceramide galactohydrolase, EC 3.2.1.23
   H2O + GM1 <=> Galactose + GM2  (cytosol_0)
   Genes: fig|1414720.3.peg.2769 or fig|1414720.3.peg.1792 or fig|1414720.3.peg.704 or fig|1414720.3.peg.1718

Fatty acid elongation
1. butanoyl CoA acetyl CoA C butanoyltransferase, EC 2.3.1.16, 2.3.1.9
   Acetyl-CoA + Butyryl-CoA <=> CoA + 3-Oxohexanoyl-CoA  (cytosol_0)
   Genes: fig|1414720.3.peg.2216

Zeatin biosynthesis
1. 2-Isopentenyl-diphosphate:ATP delta2-isopentenyltransferase, EC 2.5.1.-, 2.5.1.112
   ATP + DMAPP <=> PPi + H+ + Isopentenyl-ATP  (cytosol_0)
   Genes: fig|1414720.3.peg.975
2. 2-Isopentenyl-diphosphate:ADP delta2-isopentenyltransferase, EC 2.5.1.-, 2.5.1.112
   ADP + DMAPP <=> PPi + H+ + Isopentenyl-ADP  (cytosol_0)
   Genes: fig|1414720.3.peg.975

long-chain fatty acid activation
1. acyl coenzyme A ligase, EC 6.2.1.3
   ATP + CoA + ocdca => PPi + AMP + H+ + strcoa  (cytosol_0)
   Genes: fig|1414720.3.peg.2296
2. acyl coenzyme A ligase, EC 6.2.1.3
   ATP + CoA + Myristic acid => PPi + AMP + H+ + Myristoyl-CoA  (cytosol_0)
   Genes: fig|1414720.3.peg.2296

L-lysine biosynthesis V
1. rxn04658, EC 1.2.1.-
   NADPH + H+ + N2-Acetyl-L-aminoadipyl-delta-phosphate => NADP + Phosphate + N2-Acetyl-L-aminoadipate semialdehyde  (cytosol_0)
   Genes: fig|1414720.3.peg.2828

Sesquiterpenoid and triterpenoid biosynthesis
1. 2E 6E farnesyl diphosphate lyase 3E 6E alpha farnesene forming, EC 4.2.3.46
   Farnesyldiphosphate <=> PPi + H+ + alpha-Farnesene  (cytosol_0)
   Genes: fig|1414720.3.peg.3142

Styrene degradation
1. AMID5, EC 3.5.1.4
   H2O + Acrylamide => NH3 + Acrylate  (cytosol_0)
   Genes: fig|1414720.3.peg.2361

Biosynthesis of siderophore group nonribosomal peptides
1. isochorismate pyruvate lyase salicylate forming, EC 4.2.99.21
   Isochorismate => Pyruvate + SALC  (cytosol_0)
   Genes: fig|1414720.3.peg.2079

sedoheptulose bisphosphate bypass
1. ATP:Sedoheptulose 7-phosphate 1-phosphotransferase, EC 2.7.1.11
   ATP + Sedoheptulose7-phosphate <=> ADP + H+ + Sedoheptulose 1,7-bisphosphate  (cytosol_0)
   Genes: (fig|1414720.3.peg.1567 or fig|1414720.3.peg.55) or fig|1414720.3.peg.2705

Monoterpenoid biosynthesis
1. geranyl-diphosphate diphosphate-lyase [(3R)-linalool-forming], EC 4.2.3.26
   H2O + Geranyldiphosphate <=> PPi + H+ + Linalool  (cytosol_0)
   Genes: fig|1414720.3.peg.1290

2'-deoxymugineic acid phytosiderophore biosynthesis
1. S adenosyl L methionine S adenosyl L methionine 3 amino 3 carboxypropyltransferase, EC 2.5.1.43
   3 S-Adenosyl-L-methionine <=> 4 H+ + 3 5-Methylthioadenosine + Nicotianamine  (cytosol_0)
   Genes: fig|1414720.3.peg.1867 or fig|1414720.3.peg.2172

superpathway of pentose and pentitol degradation
1. D-Arabinonate hydro-lyase, EC 4.2.1.5
   D-Arabinonate <=> H2O + 2-Dehydro-3-deoxy-D-xylonate  (cytosol_0)
   Genes: fig|1414720.3.peg.480

L-isoleucine degradation I
1. S 3 methyl 2 oxopentanoate NAD 2 oxidoreductase CoA methylbutanoylating, EC 1.2.1.-, 1.2.1.25
   3MOP + CoA + NAD => 2-Methylbutyryl-CoA + NADH + CO2  (cytosol_0)
   Genes: unknown gene

L-lysine biosynthesis I
1. L Aspartate 4 semialdehyde hydro lyase adding pyruvate and cyclizing, EC 4.2.1.52
   L-Aspartate4-semialdehyde + Pyruvate => H+ + 2 H2O + Dihydrodipicolinate  (cytosol_0)
   Genes: unknown gene

enterobacterial common antigen biosynthesis
1. UDP N acetyl D glucosamine undecaprenyl phosphate N acetyl D glucosamine phosphotransferase, EC 2.7.8.33
   Undecaprenylphosphate + UDP-N-acetylglucosamine => Undecaprenyl diphospho N-acetyl-glucosamine + UMP  (cytosol_0)
   Genes: unknown gene

L-leucine degradation I
1. 4 methyl 2 oxopentanoate NAD oxidoreductase CoA mehtylpropanoylating, EC 1.2.1.25
   4MOP + CoA + NAD => NADH + CO2 + Isovaleryl-CoA  (cytosol_0)
   Genes: unknown gene